Path2Models BMID000000142030: Lysine biosynthesis
Organism: Prochlorococcus marinus (strain MIT 9515)
12 reactions and 10 genes.
The model assigns no subsystems; reactions are grouped by the KEGG pathway of their KEGG reaction, so a group may be only a fragment of its pathway. Arrows are two-way because the pipeline did not curate directions.

- ATP + L-aspartate(1-) <=> 4-phosphonato-L-aspartic acid(2-) + ADP in the intracellular. ATP:L-aspartate 4-phosphotransferase (EC 2.7.2.4), encoded by P9515_RS08825.
- H(+) + 4-phosphonato-L-aspartic acid(2-) + NADPH <=> L-aspartate 4-semialdehyde + NADP(+) + phosphate in the intracellular. L-Aspartate-4-semialdehyde:NADP+ oxidoreductase (phosphorylating) (EC 1.2.1.11), encoded by P9515_RS08855.
- H(+) + NADH(2-) + L-aspartate 4-semialdehyde <=> L-homoserine zwitterion + NAD(+) in the intracellular. L-Homoserine:NAD+ oxidoreductase (EC 1.1.1.3), encoded by P9515_RS05515.
- H(+) + L-aspartate 4-semialdehyde + NADPH <=> L-homoserine zwitterion + NADP(+) in the intracellular. L-homoserine:NADP+ oxidoreductase (EC 1.1.1.3), encoded by P9515_RS05515.
- H(+) + NADPH + (S)-2,3-dihydrodipicolinate <=> (S)-2,3,4,5-tetrahydrodipicolinate(2-) + NADP(+) in the intracellular. 2,3,4,5-Tetrahydrodipicolinate:NADP+ oxidoreductase (EC 1.3.1.26), encoded by dapB.
- H(+) + H2O + (S)-2,3,4,5-tetrahydrodipicolinate(2-) + L-glutamate <=> 2-oxoglutarate + (2S,6S)-2,6-diaminopimelic acid dizwitterion in the intracellular. LL-2,6-diaminoheptanedioate:2-oxoglutarate aminotransferase (EC 2.6.1.83), encoded by P9515_RS08015.
- (2S,6S)-2,6-diaminopimelic acid dizwitterion <=> meso-2,6-diaminopimelic acid dizwitterion in the intracellular. LL-2,6-Diaminoheptanedioate 2-epimerase (EC 5.1.1.7), encoded by dapF.
- H(+) + meso-2,6-diaminopimelic acid dizwitterion <=> CO(2) + L-lysinium(1+) in the intracellular. meso-2,6-diaminoheptanedioate carboxy-lyase (L-lysine-forming) (EC 4.1.1.20), encoded by lysA.
- H(+) + UDP-N-acetylmuramoyl-L-alanyl-D-gamma-glutamyl-meso-2,6-diaminoheptanedioate(4-) + ADP + phosphate <=> ATP + meso-2,6-diaminopimelic acid dizwitterion + UDP-N-acetylmuramoyl-L-alanyl-D-glutamate(4-) in the intracellular. UDP-N-acetylmuramoyl-L-alanyl-D-glutamate:(L)-meso-2,6-diaminoheptanedioate gamma-ligase (ADP-forming) (EC 6.3.2.13), encoded by P9515_RS02340.
- H(+) + NADH(2-) + (S)-2,3-dihydrodipicolinate <=> (S)-2,3,4,5-tetrahydrodipicolinate(2-) + NAD(+) in the intracellular. 2,3,4,5-Tetrahydrodipicolinate:NAD+ oxidoreductase (EC 1.3.1.26), encoded by dapB.
- pyruvate + L-aspartate 4-semialdehyde <=> H(+) + H2O + (4S)-4-hydroxy-2,3,4,5-tetrahydro-(2S)-dipicolinate in the intracellular. L-aspartate-4-semialdehyde hydro-lyase [adding pyruvate and cyclizing; (2S,4S)-4-hydroxy-2,3,4,5-tetrahydrodipicolinate-forming] (EC 4.3.3.-, 4.3.3.7), encoded by dapA.
- H(+) + UDP-N-acetylmuramoyl-L-alanyl-D-glutamyl-6-carboxy-L-lysyl-D-alanyl-D-alanine + ADP + phosphate <=> UDP-N-acetylmuramoyl-L-alanyl-D-gamma-glutamyl-meso-2,6-diaminoheptanedioate(4-) + ATP + D-alanyl-D-alanine in the intracellular. UDP-N-acetylmuramoyl-L-alanyl-D-glutamyl-meso-2,6-diaminoheptanedioate:D-alanyl-D-alanine ligase(ADP-forming) (EC 6.3.2.10, 6.3.2.15), encoded by P9515_RS03355.